Pathway: Exopolysaccharide biosynthesis - Listeria monocytogenes 08-5578 (serotype 1/2a)
KEGG pathway lmn00543
Organism: Listeria monocytogenes 08-5578 (serotype 1/2a) (Prokaryotes > Bacteria > Bacilli > Listeria)
Projected from a reference pathway through KEGG orthologs, so not all of it need apply to this organism.
Class: Metabolism > Glycan biosynthesis and metabolism

Genes
LM5578_1040: hypothetical protein [K02851; EC 2.7.8.33, 2.7.8.35]
LM5578_2714: hypothetical protein [K02851; EC 2.7.8.33, 2.7.8.35]
cysE (LM5578_0280): hypothetical protein [K00640; EC 2.3.1.30]
